One subsystem of Arthrobacter_sp._FB24_SEED_model (yw595/SEED), a genome-scale metabolic model of Arthrobacter sp. FB24: 16 reactions and 17 genes.
The model file names no subsystems; reactions are grouped by the subsystem or pathway that their identifiers have in BiGG, VMH, KEGG or MetaCyc, so a group may be only a fragment of its pathway.

reaction | equation | compartment | EC | gene rule | PMID
S-Adenosyl-L-methionine:uroporphyrin-III C-methyltransferase | 2 H+ + Siroheme <-> Sirohydrochlorin + Fe2+ | cytosol | 4.99.1.4 | (peg.3506) or (peg.3521) | -
S-Adenosyl-L-methionine:uroporphyrin-III C-methyltransferase | NAD + Precorrin 2 <-> NADH + H+ + Sirohydrochlorin | cytosol | 1.3.1.76 | (peg.3506) or (peg.3506) or (peg.1608) | -
Fe(II):oxygen oxidoreductase | O2 + 4 H+ + 4 Fe2+ <-> 2 H2O + 4 fe3 | cytosol | 1.16.3.1 | (peg.682) or (peg.1107) | -
Protoporphyrin ferro-lyase | Protoporphyrin + Fe2+ <-> Heme + 2 H+ | cytosol | 4.99.1.1 | peg.3148 | -
Heme O synthase | H2O + Heme + Farnesyldiphosphate <-> PPi + hemeO | cytosol | 2.5.1.- | peg.2464 | -
5-Aminolevulinate hydro-lyase(adding 5-aminolevulinate and | 2 5-Aminolevulinate -> 2 H2O + H+ + Porphobilinogen | cytosol | 4.2.1.24 | peg.3145 | -
Porphobilinogen ammonia-lyase (polymerizing) | H2O + 4 Porphobilinogen -> 4 NH3 + Hydroxymethylbilane | cytosol | 4.3.1.8 | peg.3147 | -
Hydroxymethylbilane hydro-lyase(cyclizing) | Hydroxymethylbilane <-> H2O + UroporphyrinogenIII | cytosol | 4.2.1.75 | (peg.1608) or (peg.3146) | -
Uroporphyrinogen-III carboxy-lyase | 4 H+ + UroporphyrinogenIII <-> 4 CO2 + CoproporphyrinogenIII | cytosol | 4.1.1.37 | peg.3152 | -
Coproporphyrinogen:oxygen oxidoreductase(decarboxylating) | O2 + 2 H+ + CoproporphyrinogenIII <-> 2 H2O + 2 CO2 + ProtoporphyrinogenIX | cytosol | 1.3.3.3 | peg.2607 | -
Protoporphyrinogen-IX:oxygen oxidoreductase | 3 O2 + 2 ProtoporphyrinogenIX <-> 6 H2O + 2 Protoporphyrin | cytosol | 1.3.3.4 | (peg.3151) or (peg.3800) | -
S-Adenosyl-L-methionine:uroporphyrin-III C-methyltransferase | 2 S-Adenosyl-L-methionine + UroporphyrinogenIII <-> 2 S-Adenosyl-homocysteine + 2 H+ + Precorrin 2 | cytosol | 2.1.1.107 | (peg.3506) or (peg.1608) | -
Uroporphyrinogen I carboxy-lyase | 4 H+ + UroporphyrinogenI <-> 4 CO2 + CoproporphyrinogenI | cytosol | 4.1.1.37 | peg.3152 | -
(S)-4-Amino-5-oxopentanoate 4,5-aminomutase | 5-Aminolevulinate <-> L-Glutamate1-semialdehyde | cytosol | 5.4.3.8 | peg.3143 | -
L-glutamate-semialdehyde: NADP+ | NADPH + H+ + L-Glutamyl-tRNA-Glu <-> NADP + L-Glutamate1-semialdehyde + tRNA-Glu | cytosol | 1.2.1.70 | peg.3153 | -
L-Glutamate:tRNA(Glu) ligase (AMP-forming) | ATP + L-Glutamate + H+ + tRNA-Glu -> PPi + AMP + L-Glutamyl-tRNA-Glu | cytosol | 6.1.1.24 | peg.2902 | -

Genes: peg.2464, peg.3506, peg.3521, peg.682, peg.1107, peg.3152, peg.3147, peg.3153, peg.2902, peg.3148, peg.3151, peg.3800, peg.3145, peg.1608, peg.3146, peg.2607, peg.3143

Subsystem: Porphyrin and chlorophyll metabolism